starch biosynthesis in Ectocarpus
Subsystem of phaeogem Ectocarpus sp3 FEMALE, a genome-scale metabolic model of Ectocarpus. It holds 5 reactions and 14 genes.

reaction | equation | compartment | EC | gene rule | PMID
PGLUCISOM-RXN: beta-D-Glucose 6-phosphate ketol-isomerase | α-D-glucose 6-phosphate <-> β-D-fructofuranose 6-phosphate | cytosol | - | (Ecto_sp3_F_contig8955_17118_1) or (Ecto_sp3_F_contig14056_2990_1) or (Ecto_sp3_F_contig3185_9248_1) or (Ecto_sp3_F_contig8955_17118_1 and Ecto_sp3_F_contig3185_9248_1) | -
PHOSPHOGLUCMUT-RXN: alpha-D-Glucose 1-phosphate 1,6-phosphomutase | α-D-glucopyranose 1-phosphate <-> D-glucopyranose 6-phosphate | cytosol | - | (Ecto_sp3_F_contig17384_4783_1 and Ecto_sp3_F_contig20458_6094_1) or (Ecto_sp3_F_contig288_8546_1) or (Ecto_sp3_F_contig47286_12038_1) or (Ecto_sp3_F_contig5285_12921_1) or (Ecto_sp3_F_contig20458_6094_1) or (Ecto_sp3_F_contig5260_12884_1) or (Ecto_sp3_F_contig51774_12765_1) or (Ecto_sp3_F_contig1_7_1) or (Ecto_sp3_F_contig17384_4783_1) or (Ecto_sp3_F_contig288_8546_1 and Ecto_sp3_F_contig51656_12749_1 and Ecto_sp3_F_contig47286_12038_1) | -
RXN-14372 | α-amylose -> amylopectin | cytosol | - | Ecto_sp3_F_contig8881_17050_1 | -
GLYCOGENSYN-RXN: ADP-glucose:1,4-alpha-D-glucan 4-alpha-D-glucosyltransferase | ADP-α-D-glucose + a (1→4)-α-D-glucan <-> ADP + a (1→4)-α-D-glucan | cytosol | - | Ecto_sp3_F_contig8176_16373_1 | -
RXN-14371 | a (1→4)-α-D-glucan -> a (1,6)-α-D-glucosyl-(1,4)-α-glucan | cytosol | - | Ecto_sp3_F_contig8881_17050_1 | -